Cardiolipin Biosynthesis CL(16:1(11Z)/16:1(11Z)/16:1(9Z)/16:1(11Z)) (PW012644)

Organism: Saccharomyces cerevisiae S288C
Source: YMDB

Proteins:
Probable 1-acyl-sn-glycerol-3-phosphate acyltransferase (SLC1, YDL052C, P33333); Glycerol-3-phosphate O-acyltransferase 1 (GPT1, YBL011W, P32784); Glycerol-3-phosphate O-acyltransferase 2 (GPT2, YKR067W, P36148); Lysophospholipid acyltransferase (ALE1, YOR175C, Q08548); CDP-diacylglycerol--glycerol-3-phosphate 3-phosphatidyltransferase (PGS1, YCL004W, P25578); Phosphatidate cytidylyltransferase (CDS1, YBR029C, P38221); Cardiolipin synthase (CRD1, YDL142C, Q07560); Lipase 5 (TGL5, YOR081C, Q12043); Lipase 4 (TGL4, YKR089C, P36165); Phosphatidylglycerophosphatase GEP4, mitochondrial (GEP4, YHR100C, P38812); Taz1p (N1NWI7); Cld1p (N1P9W4); Mitochondrial distribution and morphology protein 35 (MDM35, YKL053C-A, O60200); Mitochondrial distribution and morphology protein 10 (MDM10, YAL010C, P18409); Maintenance of mitochondrial morphology protein 1 (MMM1, YLL006W, P41800); Mitochondrial distribution and morphology protein 34 (MDM34, YGL219C, P53083); Phosphatidate cytidylyltransferase, mitochondrial (TAM41, YGR046W, P53230); Protein UPS1, mitochondrial (UPS1, YLR193C, Q05776); Lysophosphatidic acid:oleoyl-CoA acyltransferase 1 (LOA1, YPR139C, Q06508); Mitochondrial distribution and morphology protein 12 (MDM12, YOL009C, Q92328)

Metabolites:
Coenzyme A; Glycerol 3-phosphate; Pyrophosphate; LPA(16:0/0:0); Cytidine triphosphate; Palmityl-CoA; Dihydroxyacetone phosphate; Cytidine monophosphate; NADPH; NADP; hexadec-2-enoyl-CoA; palmitoyl-CoA; hydron; water; phosphate; PA(16:0/16:1(9Z)); CL(16:1(11Z)/16:1(11Z)/16:1(9Z)/16:1(11Z)); 1-MLCL(0:0/16:0/16:0/16:0); 2-MLCL(16:0/16:0/16:0/0:0); CDP-DG(16:1(11Z)/16:1(11Z)); CDP-DG(16:1(9Z)/16:1(11Z)); PA(16:1(11Z)/16:1(11Z)); PGP(16:1(11Z)/16:1(11Z)); PG(16:1(11Z)/16:1(11Z)); Glycerone phosphate

Reactions of these enzymes among the pathway's metabolites:
1. PA(16:1(11Z)/16:1(11Z)) + Hydrogen Ion + Cytidine triphosphate => Pyrophosphate + CDP-DG(16:1(11Z)/16:1(11Z)); enzyme: Phosphatidate cytidylyltransferase (CDS1), Phosphatidate cytidylyltransferase, mitochondrial (TAM41)
2. CDP-DG(16:1(11Z)/16:1(11Z)) + Glycerol 3-phosphate => PGP(16:1(11Z)/16:1(11Z)) + Hydrogen Ion + Cytidine monophosphate; enzyme: CDP-diacylglycerol--glycerol-3-phosphate 3-phosphatidyltransferase (PGS1)
3. PGP(16:1(11Z)/16:1(11Z)) + Water => Phosphate + PG(16:1(11Z)/16:1(11Z)); enzyme: Phosphatidylglycerophosphatase GEP4, mitochondrial (GEP4)
4. PG(16:1(11Z)/16:1(11Z)) + CDP-DG(16:1(9Z)/16:1(11Z)) => Cytidine monophosphate + Hydrogen Ion + CL(16:1(11Z)/16:1(11Z)/16:1(9Z)/16:1(11Z)); enzyme: Cardiolipin synthase (CRD1)
5. CL(16:1(11Z)/16:1(11Z)/16:1(9Z)/16:1(11Z)) => 1-MLCL(0:0/16:0/16:0/16:0); enzyme: Cld1p (N1P9W4)
6. 2-MLCL(16:0/16:0/16:0/0:0) => CL(16:1(11Z)/16:1(11Z)/16:1(9Z)/16:1(11Z)); enzyme: Taz1p (N1NWI7)